One carbon pool by folate in Corynebacterium simulans
Subsystem of KBase model GCF_001586215.1, a genome-scale metabolic model of Corynebacterium simulans. It holds 8 reactions and 5 genes.
The model file names no subsystems; reactions are grouped by the subsystem or pathway that their identifiers have in BiGG, VMH, KEGG or MetaCyc, so a group may be only a fragment of its pathway.

- NADP + 5-Methyltetrahydrofolate <=> NADPH + H+ + 5-10-Methylenetetrahydrofolate in the cytosol. 5-methyltetrahydrofolate:NADP+ oxidoreductase (EC 1.5.1.20), encoded by WM42_RS06795. KEGG R01224.
- NADP + 5-10-Methylenetetrahydrofolate <=> NADPH + 5-10-Methenyltetrahydrofolate in the cytosol. 5,10-methylenetetrahydrofolate:NADP+ oxidoreductase (EC 1.5.1.5), encoded by WM42_RS04100. KEGG R01220.
- H2O + 5-10-Methenyltetrahydrofolate <=> H+ + 10-Formyltetrahydrofolate in the cytosol. 5,10-Methenyltetrahydrofolate 5-hydrolase(decyclizing) (EC 3.5.4.9), encoded by WM42_RS00440 or WM42_RS04100. KEGG R01655.
- ATP + Formate + Tetrahydrofolate <=> ADP + Phosphate + 10-Formyltetrahydrofolate in the cytosol. Formate:tetrahydrofolate ligase (ADP-forming) (EC 6.3.4.3), encoded by WM42_RS00440. KEGG R00943.
- NAD + 5-Methyltetrahydrofolate <=> NADH + H+ + 5-10-Methylenetetrahydrofolate in the cytosol. 5-methyltetrahydrofolate:NAD+ oxidoreductase (EC 1.5.1.20), encoded by WM42_RS06795. KEGG R07168.
- ATP + 5-Formyltetrahydrofolate => ADP + Phosphate + 5-10-Methenyltetrahydrofolate in the cytosol. 5-Formyltetrahydrofolate cyclo-ligase (ADP-forming) (EC 6.3.3.2), encoded by WM42_RS02545. KEGG R02301.
- NADP + Tetrahydrofolate <=> NADPH + H+ + Dihydrofolate in the cytosol. 5,6,7,8-Tetrahydrofolate:NADP+ oxidoreductase (EC 1.5.1.3), encoded by WM42_RS02735. KEGG R00939.
- NADP + Dihydrofolate <=> NADPH + H+ + Folate in the cytosol. Dihydrofolate:NADP+ oxidoreductase (EC 1.5.1.3), encoded by WM42_RS02735. KEGG R02236.

Genes: WM42_RS06795, WM42_RS04100, WM42_RS00440, WM42_RS02545, WM42_RS02735